allOutput (diCenzo-GC/S_meliloti_pSymA_swapping): Reactions with no subsystem (part 1 of 4)
Organism: an organism or community that the file does not name
449 reactions and 371 genes.

- 4 H+ + O2 + 4 Cytochrome c2+ ⇌ 2 H2O + 4 Cytochrome c3+ in the cytosol. Ferrocytochrome-c:oxygen oxidoreductase (EC 1.7.2.1, 1.9.3.1), encoded by ((Annotation_Ak83.CDS.8963 or Annotation_Ak83.CDS.8458) or smc01983 or (smc00009 or Annotation_Ak83.CDS.9473 or Annotation_Ak83.CDS.10244) or smc01985 or (smc00010 or Annotation_Ak83.CDS.10242) or (Annotation_Ak83.CDS.8965 or Annotation_Ak83.CDS.8460) or (Annotation_Ak83.CDS.8459 or Annotation_Ak83.CDS.8964) or (Annotation_Ak83.CDS.8966 or Annotation_Ak83.CDS.8461) or (Annotation_Ak83.CDS.10242 or smc00013) or smc01982 or smc03941 or smc01984) or ((smc01983 or (smc00009) or smc01985 or (smc00010) or (smc00013) or smc01982 or smc03941 or smc01984) or ((Annotation_Ak83.CDS.8819) or (Annotation_Ak83.CDS.8820))).
- D-mannose-6-phosphate ⇌ D-fructose-6-phosphate in the cytosol. D-Mannose-6-phosphate ketol-isomerase (EC 5.3.1.8), encoded by smc03111 or smc03111.
- D-Fructose + ATP ⇌ ADP + D-fructose-6-phosphate in the cytosol. ATP:D-fructose 6-phosphotransferase (EC 2.7.1.1, 2.7.1.4), encoded by (smc02167 or smc02846 or Annotation_Ak83.CDS.10238 or smc02164) or ((smc02167 or smc02846 or smc02164)).
- PPi + D-fructose-6-phosphate ⇌ H+ + Phosphate + D-fructose-1,6-bisphosphate in the cytosol. Pyrophosphate:D-fructose-6-phosphate 1-phosphotransferase (EC 2.7.1.90), encoded by smc01852 or (smc01852).
- D-glucose-6-phosphate ⇌ D-fructose-6-phosphate in the cytosol. D-Glucose-6-phosphate ketol-isomerase (EC 5.3.1.9), encoded by smc02042 or (smc02042).
- Inositol 1-phosphate ⇌ D-glucose-6-phosphate in the cytosol. 1L-myo-Inositol-1-phosphate lyase (isomerizing), encoded by Annotation_Ak83.CDS.9406.
- H2O + LACT ⇌ D-Glucose + Galactose in the cytosol. Lactose galactohydrolase (EC 3.2.1.108, 3.2.1.23), encoded by Annotation_Ak83.CDS.9648.
- D-Glucose ⇌ D-Fructose in the cytosol. xylose isomerase (EC 5.3.1.5), encoded by smc03163 or (smc03163).
- H2O + Lactulose ⇌ D-Fructose + Galactose in the cytosol. Lactulose galactohydrolase (EC 3.2.1.108, 3.2.1.23), encoded by Annotation_Ak83.CDS.9648.
- D-Psicose ⇌ D-Fructose in the cytosol. Psicose isomerase, encoded by Annotation_Ak83.CDS.9184.
- H2O + Methyl beta-D-galactoside ⇌ Galactose + Methane in the cytosol. Methyl beta D galactoside galactohydrolase (EC 3.2.1.108, 3.2.1.23), encoded by Annotation_Ak83.CDS.9648.
- Pyrroloquinoline-quinone + Methanol → Formaldehyde + PQQH2 in the cytosol. rxn00847 (EC 1.1.99.8), encoded by Annotation_Ak83.CDS.9474.
- NADH + H2O + N-Methyl-L-glutamate ⇌ NAD + L-Glutamate + Formaldehyde in the cytosol. N-methyl glutamate dehydrogenase, encoded by (smc02605 and smc02606 and smc02607 and smc02608) or (smc02605 and smc02606 and smc02607 and smc02608).
- ATP + L-Glutamate + 10-Formyltetrahydrofolate → H+ + Phosphate + ADP + 10-Formyl-THF-L-glutamate in the cytosol. 10-Formyltetrahydrofolate:L-glutamate ligase (ADP-forming) (EC 6.3.2.12, 6.3.2.17), encoded by (smc02763 and smc02763) or ((smc02763 and smc02763)).
- 2-Oxoglutarate + 4-Hydroxy-L-glutamate ⇌ L-Glutamate + 4-Hydroxy-2-oxoglutarate in the cytosol. 4-Hydroxy-L-glutamate:2-oxoglutarate aminotransferase (EC 2.6.1.23), encoded by (smc04326 or smc01578 or smc00294 or smc00387 or smc02262 or Annotation_Ak83.CDS.9610 or smc01969 or smc04386) or ((smc04326 or smc01578 or smc00294 or smc00387 or smc02262 or smc01969 or smc04386) or (Annotation_Ak83.CDS.8307 or Annotation_Ak83.CDS.8332)).
- H+ + L-Glutamate + L-3-Cyanoalanine → H2O + CO2 + gamma-Glutamyl-3-aminopropiononitrile in the cytosol. (5-Glutamyl)-peptide:amino-acid 5-glutamyltransferase (EC 2.3.2.2), encoded by Annotation_Ak83.CDS.9723.
- H2O + 2 ATP + 2 L-Glutamine + Hydrogenobyrinate ⇌ PPi + 2 ADP + 2 L-Glutamate + Hydrogenobyrinate diamide in the cytosol. Hydrogenobyrinate  <=> Hydrogenobyrinate a,c diamide, encoded by smc04282 or smc04282.
- H2O + gly-glu-L ⇌ L-Glutamate + Glycine in the cytosol. aminopeptidase, encoded by (smc02825 or Annotation_Ak83.CDS.8574 or smc02370 or (Annotation_Ak83.CDS.10069 or smc00298) or smc00585) or ((smc02825 or smc02370 or (smc00298) or smc00585)).
- H2O + ala-L-glu-L ⇌ L-Glutamate + L-Alanine in the cytosol. aminopeptidase, encoded by (smc02825 or Annotation_Ak83.CDS.8574 or smc02370 or (Annotation_Ak83.CDS.10069 or smc00298) or smc00585) or ((smc02825 or smc02370 or (smc00298) or smc00585)).
- H2O + N5-Methyl-L-glutamine ⇌ NH3 + L-Glutamate + N-Methyl-L-glutamate in the cytosol. N-methyl-L-glutamate synthase, encoded by (smc02610 and smc02611 and smc02612) or (smc02610 and smc02611 and smc02612).
- L-Glutamine + cpdNAGG ⇌ L-Glutamate + cpdNAGGA in the cytosol. N-acetylglutaminylglutamine amide synthase, encoded by Annotation_Ak83.CDS.9191.
- H2O + ala-L-asp-L ⇌ L-Aspartate + L-Alanine in the cytosol. aminopeptidase (EC 3.4.13.18), encoded by (smc02825 or Annotation_Ak83.CDS.8574 or smc02370 or (Annotation_Ak83.CDS.10069 or smc00298) or smc00585) or ((smc02825 or smc02370 or (smc00298) or smc00585)).
- H2O + H+ + met-L-ala-L ⇌ L-Methionine + L-Alanine in the cytosol. aminopeptidase, encoded by (Annotation_Ak83.CDS.8574 or smc02825 or (Annotation_Ak83.CDS.10069 or smc00298) or smc00585 or smc02370) or ((smc02825 or (smc00298) or smc00585 or smc02370)).
- H2O + Ala-Gln ⇌ L-Glutamine + L-Alanine in the cytosol. aminopeptidase (EC 3.4.13.18), encoded by (smc02825 or Annotation_Ak83.CDS.8574 or smc02370 or (Annotation_Ak83.CDS.10069 or smc00298) or smc00585) or ((smc02825 or smc02370 or (smc00298) or smc00585)).
- H2O + L-alanylglycine ⇌ Glycine + L-Alanine in the cytosol. aminopeptidase (EC 3.4.13.18), encoded by (smc02825 or Annotation_Ak83.CDS.8574 or smc02370 or (Annotation_Ak83.CDS.10069 or smc00298) or smc00585) or ((smc02825 or smc02370 or (smc00298) or smc00585)).
- H2O + Gly-Met ⇌ L-Methionine + Glycine in the cytosol. aminopeptidase (EC 3.4.13.18), encoded by (smc02825 or Annotation_Ak83.CDS.8574 or smc02370 or (Annotation_Ak83.CDS.10069 or smc00298) or smc00585) or ((smc02825 or smc02370 or (smc00298) or smc00585)).
- H2O + gly-asp-L ⇌ L-Aspartate + Glycine in the cytosol. aminopeptidase (EC 3.4.13.18), encoded by (smc02825 or Annotation_Ak83.CDS.8574 or smc02370 or (Annotation_Ak83.CDS.10069 or smc00298) or smc00585) or ((smc02825 or smc02370 or (smc00298) or smc00585)).
- H2O + gly-asn-L ⇌ Glycine + L-Asparagine in the cytosol. aminopeptidase, encoded by (smc02825 or Annotation_Ak83.CDS.8574 or smc02370 or (Annotation_Ak83.CDS.10069 or smc00298) or smc00585) or ((smc02825 or smc02370 or (smc00298) or smc00585)).
- H2O + Gly-Gln ⇌ L-Glutamine + Glycine in the cytosol. aminopeptidase (EC 3.4.13.18), encoded by (smc02825 or Annotation_Ak83.CDS.8574 or smc02370 or (Annotation_Ak83.CDS.10069 or smc00298) or smc00585) or ((smc02825 or smc02370 or (smc00298) or smc00585)).
- H2O + Gly-Cys ⇌ Glycine + L-Cysteine in the cytosol. Gly-Cys aminopeptidase (EC 3.4.11.2), encoded by (smc02825 or Annotation_Ak83.CDS.8574 or smc02370 or (Annotation_Ak83.CDS.10069 or smc00298) or smc00585) or ((smc02825 or smc02370 or (smc00298) or smc00585)).
- H2O + Gly-Leu ⇌ Glycine + L-Leucine in the cytosol. Gly-Leu aminopeptidase (EC 3.4.11.2), encoded by (smc02825 or Annotation_Ak83.CDS.8574 or smc02370 or (Annotation_Ak83.CDS.10069 or smc00298) or smc00585) or ((smc02825 or smc02370 or (smc00298) or smc00585)).
- H2O + Gly-Phe ⇌ Glycine + L-Phenylalanine in the cytosol. Gly-Phe aminopeptidase (EC 3.4.11.2), encoded by (smc02825 or Annotation_Ak83.CDS.8574 or smc02370 or (Annotation_Ak83.CDS.10069 or smc00298) or smc00585) or ((smc02825 or smc02370 or (smc00298) or smc00585)).
- H2O + Gly-Tyr ⇌ Glycine + L-Tyrosine in the cytosol. Gly-Try aminopeptidase (EC 3.4.11.2), encoded by (smc02825 or Annotation_Ak83.CDS.8574 or smc02370 or (Annotation_Ak83.CDS.10069 or smc00298) or smc00585) or ((smc02825 or smc02370 or (smc00298) or smc00585)).
- ATP + L-Tyrosine + L-Cysteine + 1-deoxy-D-xylulose5-phosphate → H2O + PPi + CO2 + AMP + L-Alanine + 4-Methyl-5--2-phosphoethyl-thiazole + 4-Hydroxy-benzylalcohol in the cytosol. thiazole phosphate synthesis, encoded by Annotation_Ak83.CDS.9693 and Annotation_Ak83.CDS.9692.
- H2O + Ala-His ⇌ L-Alanine + L-Histidine in the cytosol. aminopeptidase (EC 3.4.13.18), encoded by (smc02825 or Annotation_Ak83.CDS.8574 or smc02370 or (Annotation_Ak83.CDS.10069 or smc00298) or smc00585) or ((smc02825 or smc02370 or (smc00298) or smc00585)).
- H2O + ala-L-Thr-L ⇌ L-Alanine + L-Threonine in the cytosol. aminopeptidase, encoded by (smc02825 or Annotation_Ak83.CDS.8574 or smc02370 or (Annotation_Ak83.CDS.10069 or smc00298) or smc00585) or ((smc02825 or smc02370 or (smc00298) or smc00585)).
- Glycogen [cytosol] + 3 H+ [cytosol] + L-Aspartate [cytosol] + L-Alanine [cytosol] + L-Arginine [cytosol] + Palmitate [cytosol] + cpdFixed [cytosol] + 0.01 cpdSymCoF [cytosol] → L-Alanine [extracellular space] + L-Aspartate [extracellular space] + glycogen(n-1) [cytosol] + cpdFixed [extracellular space]. Nitrogen fixing symbiosis reaction, no gene assigned.
- Glycogen + H+ + Phosphate ⇌ glycogen(n-1) + Glucose-1-phosphate in the cytosol. cpd00155 phosphorylase, encoded by smc04460 or (smc04460).
- glycogen(n-1) + ADPglucose ⇌ Glycogen + ADP in the cytosol. glycogen synthase (ADPGlc) (EC 2.4.1.21), encoded by (smc03924 or Annotation_Ak83.CDS.9805) or ((smc03924)).
- 0.0001 CoA + 0.0001 NADH + 0.0001 NAD + 0.0001 NADP + 0.0001 NADPH + 0.0001 Pyridoxal phosphate + 0.0001 Mg + 0.0001 fe3 + 0.0001 Fe2+ + 0.0001 K+ + 0.0001 Zn2+ + 0.017751 Peptidoglycan polymer (n subunits) + 0.0001 Ubiquinone-8 + 0.0001 GSH + 5.2742e-05 Spermidine + 0.0001 Mn2+ + 0.0001 Tetrahydrofolate + 0.0001 FAD + 0.0001 FADH2 + 0.0001 TPP + 0.012899 Phosphatidylglycerol dioctadec-11-enoyl + 0.0001 5-10-Methylenetetrahydrofolate + 0.00026356 Putrescine + 0.0001 PAN + 0.02467 Glycogen + 0.0001 Calomide + 0.0001 Co2+ + 0.0001 Folate + 0.0033073 1,2-Diacyl-sn-glycerol dioctadec-11-enoyl + 0.0001 Riboflavin + 0.043525 phosphatidylethanolamine dioctadec-11-enoyl + 0.0001 Na+ + 0.0001 BIOT + 0.0001 Holo-[carboxylase] + 0.0001 Oxidized glutathione + 0.0001 Ca2+ + 0.0071853 core oligosaccharide lipid A + 0.0027253 cardiolipin tetraoctadec-11-enoyl + 0.097369 Lecithin + 0.0033778 cpdOL + 1.0222 Poly-beta-hydroxybutyrate + 0.024919 cpdEPSLn + 0.0062297 cpdEPSHn + 0.00090612 DNA + 0.0022966 RNA + 0.00045458 Protein → Biomass + 0.02467 glycogen(n-1) + 0.017751 Peptidoglycan polymer (n-1 subunits) + 1.0222 ((R)-3-Hydroxybutanoyl)(n-2) + 0.024919 cpdEPSLn1 + 0.0062297 cpdEPSHn1 in the cytosol. Bulk soil biomass reaction, no gene assigned.
- ((R)-3-Hydroxybutanoyl)(n-2) + 2 (R)-3-Hydroxybutanoyl-CoA ⇌ 2 CoA + Poly-beta-hydroxybutyrate in the cytosol. poly-beta-hydroxybutyrate synthesis (EC 2.3.1.-), encoded by smc00296 or smc00296.
- 0.017751 Peptidoglycan polymer (n subunits) + 5.2742e-05 Spermidine + 0.012899 Phosphatidylglycerol dioctadec-11-enoyl + 0.00026356 Putrescine + 0.02467 Glycogen + 0.0033073 1,2-Diacyl-sn-glycerol dioctadec-11-enoyl + 0.043525 phosphatidylethanolamine dioctadec-11-enoyl + 0.0071853 core oligosaccharide lipid A + 0.0027253 cardiolipin tetraoctadec-11-enoyl + 0.097369 Lecithin + 0.0033778 cpdOL + 1.0222 Poly-beta-hydroxybutyrate + 0.049837 cpdEPSLn + 0.012459 cpdEPSHn + 0.00090612 DNA + 0.0022966 RNA + 0.00045458 Protein + 0.0008927 cpdNodF → Biomass + 0.02467 glycogen(n-1) + 0.017751 Peptidoglycan polymer (n-1 subunits) + 1.0222 ((R)-3-Hydroxybutanoyl)(n-2) + 0.049837 cpdEPSLn1 + 0.012459 cpdEPSHn1 in the cytosol. Rhizosphere soil biomass reaction, no gene assigned.
- Peptidoglycan polymer (n-1 subunits) + Undecaprenyl-diphospho-N-acetylmuramoyl--N-acetylglucosamine-L-ala-D-glu-meso-2-6-diaminopimeloyl-D-ala-D-ala ⇌ Peptidoglycan polymer (n subunits) + Bactoprenyl diphosphate in the cytosol. Peptidoglycan subunit synthesis, encoded by (smc02856 or Annotation_Ak83.CDS.8847 or smc00122 or Annotation_Ak83.CDS.8133 or smc01334 or Annotation_Ak83.CDS.10383) or ((smc02856 or smc00122 or smc01334)).
- 0.0001 CoA + 0.0001 NADH + 0.0001 NAD + 0.0001 NADP + 0.0001 NADPH + 0.0001 Pyridoxal phosphate + 0.0001 Mg + 0.0001 fe3 + 0.0001 Fe2+ + 0.0001 K+ + 0.0001 Zn2+ + 0.017751 Peptidoglycan polymer (n subunits) + 0.0001 Ubiquinone-8 + 0.0001 GSH + 5.2742e-05 Spermidine + 0.0001 Mn2+ + 0.0001 Tetrahydrofolate + 0.0001 FAD + 0.0001 FADH2 + 0.0001 TPP + 0.012899 Phosphatidylglycerol dioctadec-11-enoyl + 0.0001 5-10-Methylenetetrahydrofolate + 0.00026356 Putrescine + 0.0001 PAN + 0.02467 Glycogen + 0.0001 Calomide + 0.0001 Co2+ + 0.0001 Folate + 0.0033073 1,2-Diacyl-sn-glycerol dioctadec-11-enoyl + 0.0001 Riboflavin + 0.043525 phosphatidylethanolamine dioctadec-11-enoyl + 0.0001 Na+ + 0.0001 BIOT + 0.0001 Holo-[carboxylase] + 0.0001 Oxidized glutathione + 0.0001 Ca2+ + 0.0071853 core oligosaccharide lipid A + 0.0027253 cardiolipin tetraoctadec-11-enoyl + 0.097369 Lecithin + 0.0033778 cpdOL + 1.0222 Poly-beta-hydroxybutyrate + 0.0498374 cpdEPSLn + 0.0124594 cpdEPSHn + 0.00090612 DNA + 0.0022966 RNA + 0.00045458 Protein + 0.000892701 cpdNodF → Biomass + 0.02467 glycogen(n-1) + 0.017751 Peptidoglycan polymer (n-1 subunits) + 1.0222 ((R)-3-Hydroxybutanoyl)(n-2) + 0.024919 cpdEPSLn1 + 0.0062297 cpdEPSHn1 in the cytosol. biomass_rhizosphere_c0, no gene assigned.
- cpdEPSHn1 + cpdEPSi11 → cpdEPSHn + Bactoprenyl diphosphate in the cytosol. HMW Succinoglycan biosynthesis, encoded by Annotation_Ak83.CDS.10108 and Annotation_Ak83.CDS.10125.
- cpdEPSHn + cpdEPSLn1 → cpdEPSLn + cpdEPSHn1 in the cytosol. HMW Succinoglycan cleavage, encoded by Annotation_Ak83.CDS.10114 or Annotation_Ak83.CDS.10136.
- cpdEPSLn1 + cpdEPSi11 → cpdEPSLn + Bactoprenyl diphosphate in the cytosol. LMW Succinoglycan biosynthesis, encoded by Annotation_Ak83.CDS.10108 and Annotation_Ak83.CDS.10118.
- ATP + L-Threonine ⇌ ADP + L-Threonine phosphate in the cytosol. Threonine phosphate synthase, encoded by unknown gene.
- Succinate + Cystathionine ⇌ L-Cysteine + O-Succinyl-L-homoserine in the cytosol. O-Succinyl-L-homoserine succinate-lyase (adding cysteine) (EC 2.5.1.48), encoded by (smc02595 or smc01976 or smc01666) or ((smc02595 or smc01976 or smc01666)).
- L-Cysteine → L-Alanine + S in the cytosol. sulphur atom for Fe_S cluster biogenesis, encoded by smc00529 or smc00529.
- 4 Fe2+ + 2 S → cpdFe4S4 in the cytosol. Iron sulfur cluster assembly, encoded by smc01006 or smc01006.
- Mg + Calomide + Oxidized glutathione + H+ + ATP + Thiamin + Pyridoxol + Molybdate + hemeO + Homocitrate + cpdFe4S4 → cpdSymCoF in the cytosol. Symbiosis cofactors, spontaneous (no gene).
- 2 L-Glutamine + Acetyl-CoA ⇌ CoA + H2O + H+ + cpdNAGG in the cytosol. N-acetylglutaminylglutamine synthase, encoded by Annotation_Ak83.CDS.9190.
- NADH + H+ + O2 + (CH3)2NH ⇌ NAD + H2O + Formaldehyde + Methanamine in the cytosol. dimethylamine monooxygenase, encoded by (smc04150 and smc04151 and smc04152 and smc04153) or (smc04150 and smc04151 and smc04152 and smc04153).
- NADH + H+ + O2 + Stachydrine ⇌ NAD + H2O + Formaldehyde + cpdNMLP in the cytosol. Stachydrine N-demethylation, encoded by Annotation_Ak83.CDS.9079 and Annotation_Ak83.CDS.9078 and Annotation_Ak83.CDS.8260.
- H2O + O2 + cpdNMLP ⇌ H2O2 + Formaldehyde + L-Proline in the cytosol. N-methyl-L-proline N-demethylation, encoded by Annotation_Ak83.CDS.10181.
- H2O + Cystathionine → Pyruvate + NH3 + Homocysteine in the cytosol. Cystathionine L-homocysteine-lyase (deaminating) (EC 4.4.1.8), encoded by smc02117 or (smc02117).
- TPP + ALCTT ⇌ Pyruvate + 2-Hydroxyethyl-ThPP in the cytosol. 2-Acetolactate pyruvate-lyase (carboxylating) (EC 2.2.1.6), encoded by (smc01431 and smc01430) or ((smc01431 and smc01430)).
- FAD + H2O + D-Alanine ⇌ FADH2 + Pyruvate + NH3 in the cytosol. D-Amino acid dehydrogenase (EC 1.4.99.1), encoded by (smc03265 or smc00797 or smc03200) or ((smc00797 or smc03200) or (Annotation_Ak83.CDS.9053)).
- 2-Hydroxyethyl-ThPP + 2-Oxobutyrate ⇌ TPP + 2-Aceto-2-hydroxybutanoate in the cytosol. (S)-2-Aceto-2-hydroxybutanoate pyruvate-lyase (carboxylating) (EC 2.2.1.6), encoded by (smc01431 and smc01430) or ((smc01431 and smc01430)).
- H2O + 1,3-Bisphospho-D-glycerate → 2 H+ + Phosphate + 3-Phosphoglycerate in the cytosol. 3-Phospho-D-glyceroyl phosphate phosphohydrolase (EC 3.6.1.7), encoded by Annotation_Ak83.CDS.2364.
- NAD + Dihydrolipoamide ⇌ NADH + H+ + Lipoamide in the cytosol. Dihydrolipoamide:NAD+ oxidoreductase (EC 1.8.1.4), encoded by (smc02487 or smc03204 or smc01035) or ((smc02487 or smc03204 or smc01035)).
- H+ + Tartrate → CO2 + Glycerate in the cytosol. R Tartrate carboxy lyase (EC 4.1.1.73), encoded by Annotation_Ak83.CDS.8796 and Annotation_Ak83.CDS.8796.
- NAD + 3-Hydroxyisobutyrate ⇌ NADH + H+ + 3-Oxo-2-methylpropanoate in the cytosol. 3-Hydroxy-2-methylpropanoate:NAD+ oxidoreductase (EC 1.1.1.31), encoded by ((Annotation_Ak83.CDS.9798 or Annotation_Ak83.CDS.9770) or (smc01638 or smc02227)) or (((smc01638 or smc02227))).
- CoA + NAD + 3-Oxo-2-methylpropanoate ⇌ NADH + CO2 + Propionyl-CoA in the cytosol. 2-Methyl-3-oxopropanoate:NAD+ oxidoreductase (CoA-propanoylating) (EC 1.2.1.27), encoded by smc00781 or (smc00781).
- ATP + Phycite ⇌ ADP + D-Erythritol 4-phosphate in the cytosol. ATP:erythritol 4-phosphotransferase (EC 2.7.1.27), encoded by smc01623 or smc01623.
- NAD + D-Erythritol 4-phosphate ⇌ NADH + H+ + D-Erythrulose in the cytosol. Erythritol 4-phosphate dehydrogenase, encoded by smc01620 or smc01620.
- NAD + D-Erythrulose ⇌ NADH + H+ + cpdERYI3 in the cytosol. D-erythrulose-1-P dehydrogenase, encoded by smc01616 or smc01616.
- NAD + cpdERYI3 ⇌ NADH + H+ + cpdERYI4 in the cytosol. 3-keto-erythrose-4-phosphate dehydrogenase, encoded by unknown gene.
- cpdERYI4 ⇌ CO2 + Glycerone-phosphate in the cytosol. 3-keto-erythronate-4-phosphate decarboxylase, encoded by unknown gene.
- H2O + Glycerone-phosphate → H+ + Phosphate + Glycerone in the cytosol. Glycerone phosphate phosphohydrolase (alkaline optimum) (EC 3.1.3.1, 3.1.3.2), encoded by (smc01907 or smc03108) or ((smc01907 or smc03108) or (Annotation_Ak83.CDS.3314 or Annotation_Ak83.CDS.9886 or Annotation_Ak83.CDS.10567 or Annotation_Ak83.CDS.10587 or Annotation_Ak83.CDS.10566)).
- ATP + Ribitol ⇌ ADP + cpdADO1P in the cytosol. ATP:adonitol 1-phosphotransferase (EC 2.7.1.27), encoded by smc01623 or smc01623.
- NAD + cpdADO1P ⇌ NADH + H+ + cpdXYL1P in the cytosol. Adonitol 1-phosphate dehydrogenase, encoded by smc01622 or smc01622.
- cpdXYL1P ⇌ cpdRIB1P in the cytosol. L-xylulose 1-phosphate aldolase, encoded by smc01623 or smc01623.
- H2O + cpdARA1P ⇌ H+ + ADP + cpdRIB1P in the cytosol. Adonitol 1-phosphate dehydrogenase, encoded by smc01622 or smc01622.
- cpdRIB1P ⇌ Phosphate + D-Ribulose in the cytosol. D-ribulose 1-phosphate phosphatase, encoded by smc01617 or smc01617.
- ATP + L-Lyxitol ⇌ ADP + cpdARA1P in the cytosol. ATP:L-arabitol 1-phosphotransferase (EC 2.7.1.27), encoded by smc01623 or smc01623.
- H2O + NG,NG-Dimethyl-L-arginine → Citrulline + (CH3)2NH in the cytosol. NG,NG-Dimethyl-L-arginine dimethylamidohydrolase (EC 3.5.3.18), encoded by Annotation_Ak83.CDS.10376.
- O2 + 2 Isobutyryl-CoA → 2 H2O + 2 Methacrylyl-CoA in the cytosol. 2-Methylpropanoyl-CoA:oxygen 2,3-oxidoreductase (EC 1.3.99.2), encoded by (Annotation_Ak83.CDS.8535 or smc01639) or ((smc01639)).
- ALCTT ⇌ 2-Oxo-3-hydroxyisovalerate in the cytosol. 2-Acetolactate methylmutase (EC 5.4.99.3), encoded by smc04346 or (smc04346).
- Succinylbenzoyl-CoA → CoA + 1-4-Dihydroxy-2-naphthoate in the cytosol. O-Succinylbenzoyl-CoA 1,4-dihydroxy-2-naphthoate-lyase (EC 4.1.3.36), encoded by unknown gene.
- 4a-Hydroxytetrahydrobiopterin ⇌ H2O + Dihydrobiopterin in the cytosol. 4a-hydroxytetrahydrobiopterin hydro-lyase (EC 4.2.1.96), encoded by smc03834 or (smc03834).
- NH3 + ATP + Undecaprenyl-diphospho-N-acetylmuramoyl-(N-acetylglucosamine)-L-alanyl-D-glutamyl-L-lysyl-D-alanyl-D-alanine → H+ + Phosphate + ADP + Undecaprenyl-diphospho-N-acetylmuramoyl-(N-acetylglucosamine)-L-alanyl-D-glutaminyl-L-lysyl-D-alanyl-D-alanine in the cytosol. Undecaprenyl-diphospho-N-acetylmuramoyl-(N-acetylglucosamine)- (EC 6.3.1.2), encoded by smc00948 or (smc00948).
- NH3 + ATP + Undecaprenyl-diphospho-N-acetylmuramoyl--N-acetylglucosamine-L-ala-D-glu-meso-2-6-diaminopimeloyl-D-ala-D-ala → H+ + Phosphate + ADP + Undecaprenyl-diphospho-N-acetylmuramoyl-(N-acetylglucosamine)-L-alanyl-D-glutaminyl-meso-2,6-diaminopimeloyl-D-alanyl-D-alanine in the cytosol. Undecaprenyl-diphospho-N-acetylmuramoyl-(N-acetylglucosamine)- (EC 6.3.1.2), encoded by smc00948 or (smc00948).
- Isopentenyldiphosphate + all-trans-Hexaprenyl diphosphate → PPi + all-trans-Heptaprenyl diphosphate in the cytosol. trans-hexaprenyltranstransferase (EC 2.5.1.-, 2.5.1.30), encoded by unknown gene.
- Isopentenyldiphosphate + all-trans-Heptaprenyl diphosphate → PPi + Farnesylfarnesylgeraniol in the cytosol. rxn12008 (EC 2.5.1.-), encoded by unknown gene.
- H2O + DKDI → H+ + DKH in the cytosol. rxn03931 (EC 3.7.1.-), encoded by smc01166 or (smc01166).
- ATP + DKH ⇌ ADP + DKHP in the cytosol. ATP:5-dehydro-2-deoxy-D-gluconate 6-phosphotransferase, encoded by (smc00432 and smc01165) or ((smc00432 and smc01165)).
- NADH + 2 O2 + 2 NO ⇌ NAD + H+ + 2 Nitrate in the cytosol. nitric oxide, NAD(P)H2:oxygen oxidoreductase (EC 1.14.12.17), encoded by Annotation_Ak83.CDS.8445.
- NADPH + 2 O2 + 2 NO ⇌ NADP + H+ + 2 Nitrate in the cytosol. nitric oxide, NADPH2:oxygen oxidoreductase (EC 1.14.12.17), encoded by Annotation_Ak83.CDS.8445.
- S-Adenosyl-L-methionine + trans-Aconitate ⇌ S-Adenosyl-homocysteine + (E)-3-(Methoxycarbonyl)pent-2-enedioate in the cytosol. S-adenosyl-L-methionine:(E)-prop-1-ene-1,2,3-tricarboxylate (EC 2.1.1.144), encoded by smc00225 or (smc00225).
- S-Adenosyl-L-methionine + Cobalt-precorrin 2 ⇌ H+ + S-Adenosyl-homocysteine + Cobalt-precorrin 3 in the cytosol. S-adenosyl-L-methionine:cobalt-factor-II C20-methyltransferase (EC 2.1.1.151), encoded by smc03191 or (smc03191).
- S-Adenosyl-L-methionine + cpdMMPE ⇌ S-Adenosyl-homocysteine + cpdDMPE in the cytosol. monomethylphosphatidylethanolamine methylation, encoded by smc00414 or smc00414.
- phosphatidylethanolamine dioctadec-11-enoyl + S-Adenosyl-L-methionine ⇌ S-Adenosyl-homocysteine + cpdMMPE in the cytosol. phosphatidylethanolamine methylation, encoded by smc00414 or smc00414.
- S-Adenosyl-L-methionine + cpdDMPE ⇌ Lecithin + S-Adenosyl-homocysteine in the cytosol. dimethylphosphatidylethanolamine methylation, encoded by smc00414 or smc00414.
- H2O + 5-Hydroxyisourate → CO2 + (R)-Allantoin in the cytosol. rxn04132, encoded by (Annotation_Ak83.CDS.10031 or Annotation_Ak83.CDS.10395) or (unknown gene).
- H2O + 5-Hydroxyisourate → CO2 + Allantoin in the cytosol. rxn04133, spontaneous (no gene).
- H+ + 2-Oxoglutarate + Isochorismate → CO2 + Pyruvate + SHCHC in the cytosol. isochorismate:2-oxoglutarate:cyclodienyltransferase(decarboxylating, (EC 2.5.1.64, 4.1.1.71, 4.1.3.-), encoded by unknown gene.
- ATP + H2CO3 + AIR → H+ + Phosphate + ADP + 5'-Phosphoribosyl-4-carboxy-5-aminoimidazole in the cytosol. NCAIR synthetase and NCAIR mutase, encoded by (smc04001 and smc04002) or ((smc04001 and smc04002)).
- CoA + H+ + ATP + fa1 → PPi + AMP + fa1coa in the cytosol. FACOAL140(ISO) (EC 6.2.1.3), encoded by (smc00592 or smc02162 or smc00965 or smc00261) or ((smc00592 or smc02162 or smc00965 or smc00261) or (Annotation_Ak83.CDS.10657 or Annotation_Ak83.CDS.9022)).
- Glycerol-3-phosphate + fa1coa → CoA + 1-isotetradecanoyl-sn-glycerol 3-phosphate in the cytosol. isotetradecanoyl-glycerol-3-phosphate O-acyltransferase (EC 2.3.1.15), encoded by (smc01362 and smc01784) or ((smc01362 and smc01784)).
- fa1coa + 1-isotetradecanoyl-sn-glycerol 3-phosphate → CoA + 1,2-diisotetradecanoyl-sn-glycerol 3-phosphate in the cytosol. isotetradecanoyl-1-acylglycerol-3-phosphate O-acyltransferase (EC 2.3.1.51), encoded by (smc02158 or smc01116) or ((smc02158 or smc01116)).
- CTP + 1,2-diisotetradecanoyl-sn-glycerol 3-phosphate ⇌ PPi + CDP-1,2-diisotetradecanoylglycerol in the cytosol. isotetradecanoyl-phosphatidate cytidylyltransferase (EC 2.7.7.41), encoded by (smc02157 or smc02096) or ((smc02157 or smc02096)).
- L-Serine + CDP-1,2-diisotetradecanoylglycerol → H+ + CMP + Diisotetradecanoylphosphatidylserine in the cytosol. isotetradecanoyl-CDPdiacylglycerol-serine O-phosphatidyltransferase (EC 2.7.8.8), encoded by smc00552 or (smc00552).
- 2 H+ + Diisotetradecanoylphosphatidylserine ⇌ CO2 + Diisotetradecanoylphosphatidylethanolamine in the cytosol. isotetradecanoyl-phosphatidylserine decarboxylase (EC 4.1.1.65), encoded by smc00551 or (smc00551).
- Glycerol-3-phosphate + CDP-1,2-diisotetradecanoylglycerol ⇌ CMP + Diisotetradecanoylphosphatidylglycerophosphate in the cytosol. isotetradecanoyl-CDPdiacylglycerol:sn-glycerol-3-phosphate 3-phosphatidyltransferase (EC 2.7.8.5), encoded by (smc02159 or smc00601) or ((smc02159 or smc00601)).
- H2O + Diisotetradecanoylphosphatidylglycerophosphate → H+ + Phosphate + Diisotetradecanoylphosphatidylglycerol in the cytosol. isotetradecanoyl-Phosphatidylglycerophosphate phosphohydrolase (EC 3.1.3.27), encoded by smc04406 or (smc04406).
- 2 Diisotetradecanoylphosphatidylglycerol ⇌ Glycerol + Isotetradecanoylcardiolipin (B. subtilis) in the cytosol. isotetradecanoyl-cardiolipin synthase, encoded by (smc02076 or smc04448) or ((smc02076 or smc04448)).
- 2 Phosphatidylglycerol dioctadec-11-enoyl ⇌ cardiolipin tetraoctadec-11-enoyl + Glycerol in the cytosol. cardiolipin synthase (periplasmic, n-C18:1), encoded by smc02076 or smc02076.
- 2 Phosphatidylglycerol dihexadecanoyl ⇌ Glycerol + Palmitoylcardiolipin (B. subtilis) in the cytosol. palmitoyl-cardiolipin synthase, encoded by (smc02076 or smc04448) or ((smc02076 or smc04448)).
- 2 Phosphatidylglycerol ditetradecanoyl ⇌ Glycerol + Myristoylcardiolipin (B. subtilis) in the cytosol. myristoyl-cardiolipin synthase, encoded by (smc02076 or smc04448) or ((smc02076 or smc04448)).
- 2 Phosphatidylglycerol dioctadecanoyl ⇌ Glycerol + Stearoylcardiolipin (B. subtilis) in the cytosol. stearoyl-cardiolipin synthase, encoded by (smc02076 or smc04448) or ((smc02076 or smc04448)).
- 2 Diisoheptadecanoylphosphatidylglycerol ⇌ Glycerol + Isoheptadecanoylcardiolipin (B. subtilis) in the cytosol. isoheptadecanoyl-cardiolipin synthase, encoded by (smc02076 or smc04448) or ((smc02076 or smc04448)).
- 2 Dianteisoheptadecanoylphosphatidylglycerol ⇌ Glycerol + Anteisoheptadecanoylcardiolipin (B. subtilis) in the cytosol. anteisoheptadecanoyl-cardiolipin synthase, encoded by (smc02076 or smc04448) or ((smc02076 or smc04448)).
- 2 Diisopentadecanoylphosphatidylglycerol ⇌ Glycerol + Isopentadecanoylcardiolipin (B. subtilis) in the cytosol. isopentadecanoyl-cardiolipin synthase, encoded by (smc02076 or smc04448) or ((smc02076 or smc04448)).
- 2 Dianteisopentadecanoylphosphatidylglycerol ⇌ Glycerol + Anteisopentadecanoylcardiolipin (B. subtilis) in the cytosol. anteisopentadecanoyl-cardiolipin synthase, encoded by (smc02076 or smc04448) or ((smc02076 or smc04448)).
- 2 Diisohexadecanoylphosphatidylglycerol ⇌ Glycerol + Isohexadecanoylcardiolipin (B. subtilis) in the cytosol. isohexadecanoyl-cardiolipin synthase, encoded by (smc02076 or smc04448) or ((smc02076 or smc04448)).
- ATP + 1,2-Diisotetradecanoyl-sn-glycerol ⇌ ADP + 1,2-diisotetradecanoyl-sn-glycerol 3-phosphate in the cytosol. isotetradecanoyl-Diacylglycerol kinase (EC 2.7.1.107), encoded by smc04213 or smc04213.
- CoA + H+ + ATP + fa4 → PPi + AMP + fa4coa in the cytosol. FACOAL150(anteiso) (EC 6.2.1.3), encoded by (smc00592 or smc02162 or smc00965 or smc00261) or ((smc00592 or smc02162 or smc00965 or smc00261) or (Annotation_Ak83.CDS.10657 or Annotation_Ak83.CDS.9022)).
- Glycerol-3-phosphate + fa4coa → CoA + 1-anteisopentadecanoyl-sn-glycerol 3-phosphate in the cytosol. anteisopentadecanoyl-glycerol-3-phosphate O-acyltransferase (EC 2.3.1.15), encoded by (smc01362 and smc01784) or ((smc01362 and smc01784)).
- fa4coa + 1-anteisopentadecanoyl-sn-glycerol 3-phosphate → CoA + 1,2-dianteisopentadecanoyl-sn-glycerol 3-phosphate in the cytosol. anteisopentadecanoyl-1-acylglycerol-3-phosphate O-acyltransferase (EC 2.3.1.51), encoded by (smc02158 or smc01116) or ((smc02158 or smc01116)).
- CTP + 1,2-dianteisopentadecanoyl-sn-glycerol 3-phosphate ⇌ PPi + CDP-1,2-dianteisopentadecanoylglycerol in the cytosol. anteisopentadecanoyl-phosphatidate cytidylyltransferase (EC 2.7.7.41), encoded by (smc02157 or smc02096) or ((smc02157 or smc02096)).
- L-Serine + CDP-1,2-dianteisopentadecanoylglycerol → H+ + CMP + Dianteisopentadecanoylphosphatidylserine in the cytosol. anteisopentadecanoyl-CDPdiacylglycerol-serine O-phosphatidyltransferase (EC 2.7.8.8), encoded by smc00552 or (smc00552).
- 2 H+ + Dianteisopentadecanoylphosphatidylserine ⇌ CO2 + Dianteisopentadecanoylphosphatidylethanolamine in the cytosol. anteisopentadecanoyl-phosphatidylserine decarboxylase (EC 4.1.1.65), encoded by smc00551 or (smc00551).
- Glycerol-3-phosphate + CDP-1,2-dianteisopentadecanoylglycerol ⇌ CMP + Dianteisopentadecanoylphosphatidylglycerophosphate in the cytosol. anteisopentadecanoyl-CDPdiacylglycerol:sn-glycerol-3-phosphate 3-phosphatidyltransferase (EC 2.7.8.5), encoded by (smc02159 or smc00601) or ((smc02159 or smc00601)).
- H2O + Dianteisopentadecanoylphosphatidylglycerophosphate → H+ + Phosphate + Dianteisopentadecanoylphosphatidylglycerol in the cytosol. anteisopentadecanoyl-Phosphatidylglycerophosphate phosphohydrolase (EC 3.1.3.27), encoded by smc04406 or (smc04406).
- ATP + 1,2-Dianteisopentadecanoyl-sn-glycerol ⇌ ADP + 1,2-dianteisopentadecanoyl-sn-glycerol 3-phosphate in the cytosol. anteisopentadecanoyl-Diacylglycerol kinase (EC 2.7.1.107), encoded by smc04213 or smc04213.